One subsystem of Latilactobacillus_curvatus_ELA214062__testmultiplegenomes.RAST.fbamodel (TheMEMOLab/SalmonMicrobialGenomeAtlas_SMGA), a genome-scale metabolic model of Latilactobacillus curvatus: 6 reactions and 7 genes.
The model file names no subsystems; reactions are grouped by the subsystem or pathway that their identifiers have in BiGG, VMH, KEGG or MetaCyc, so a group may be only a fragment of its pathway.

1. ATP:D-glucose 6-phosphotransferase, EC 2.7.1.1, 2.7.1.2
   ATP + D-Glucose <-> ADP + H+ + D-glucose-6-phosphate  (cytosol_0)
   Genes: Latilactobacillus_curvatus_ELA214062__testmultiplegenomes.RAST.CDS.1234

2. dTTP:alpha-D-glucose-1-phosphate thymidylyltransferase, EC 2.7.7.24
   Glucose-1-phosphate + TTP -> PPi + dTDPglucose  (cytosol_0)
   Genes: Latilactobacillus_curvatus_ELA214062__testmultiplegenomes.RAST.CDS.104

3. dTDPglucose 4,6-hydro-lyase, EC 4.2.1.46
   dTDPglucose -> H2O + dTDP-4-oxo-6-deoxy-D-glucose  (cytosol_0)
   Genes: Latilactobacillus_curvatus_ELA214062__testmultiplegenomes.RAST.CDS.671 or Latilactobacillus_curvatus_ELA214062__testmultiplegenomes.RAST.CDS.102

4. dTDP-4-dehydro-6-deoxy-D-glucose 3,5-epimerase, EC 5.1.3.13
   dTDP-4-oxo-6-deoxy-D-glucose <-> dTDP-4-oxo-L-rhamnose  (cytosol_0)
   Genes: Latilactobacillus_curvatus_ELA214062__testmultiplegenomes.RAST.CDS.103

5. dTDP-6-deoxy-L-mannose:NADP+ 4-oxidoreductase, EC 1.1.1.133
   NADP + dTDP-rhamnose <-> NADPH + H+ + dTDP-4-oxo-L-rhamnose  (cytosol_0)
   Genes: Latilactobacillus_curvatus_ELA214062__testmultiplegenomes.RAST.CDS.101

6. 1D myo Inositol 3 phosphate phosphohydrolase, EC 3.1.3.25
   H2O + Inositol 3-phosphate -> Phosphate + L-Inositol  (cytosol_0)
   Genes: Latilactobacillus_curvatus_ELA214062__testmultiplegenomes.RAST.CDS.1331

Subsystem: Streptomycin biosynthesis